One subsystem of BiGGr 562_48225, a genome-scale metabolic model of Escherichia coli (genome 562.48225): 14 reactions and 10 genes.
The model file names no subsystems; reactions are grouped by the subsystem or pathway that their identifiers have in BiGG, VMH, KEGG or MetaCyc, so a group may be only a fragment of its pathway.

1. HCO3 equilibration reaction
   CO2 + H2O ⇌ hydron + hydrogencarbonate  (cytosol)
   Genes: AOFEPFPN_04083

2. Cyanate aminohydrolase, EC 4.2.1.104
   cyanate + 3 hydron + hydrogencarbonate → 2 CO2 + ammonium  (cytosol)
   Genes: GAP

3. Ureidoglycolate hydrolase, EC 3.5.1.116, 3.5.3.19
   H2O + 2 hydron + (-)-ureidoglycolate → CO2 + glyoxylate + 2 ammonium  (cytosol)
   Genes: AOFEPFPN_03702

4. Carbamate kinase, EC 2.7.2.2
   ATP(4-) + CO2 + ammonium ⇌ ADP(3-) + carbamoyl phosphate(2-) + 2 hydron  (cytosol)
   Genes: AOFEPFPN_03687

5. NADH:flavorubredoxin oxidoreductase, EC 1.7.1.14
   hydron + NADH(2-) + 2 nitric oxide → H2O + dinitrogen oxide + NAD(1-)  (cytosol)
   Genes: AOFEPFPN_01127 and AOFEPFPN_01128

6. Allantoate amidinohydrolase
   allantoate + H2O + 2 hydron → CO2 + ammonium + (S)-2-ureidoglycine zwitterion  (cytosol)
   Genes: AOFEPFPN_03692

7. ureidoglycine aminohydrolase
   H2O + (S)-2-ureidoglycine zwitterion → ammonium + (-)-ureidoglycolate  (cytosol)
   Genes: AOFEPFPN_03693

8. allantoinase, EC 3.5.2.5
   1-(5-hydroxy-2-oxo-2,3-dihydroimidazol-4-yl)urea + H2O → allantoate + hydron  (cytosol)
   Genes: AOFEPFPN_03696

9. nitric oxide dioxygenase, EC 1.14.12.17
   NADPH(4-) + 2 nitric oxide + 2 dioxygen → hydron + NADP(3-) + 2 nitrate  (cytosol)
   Genes: AOFEPFPN_01304

10. nitric oxide dioxygenase, EC 1.14.12.17
   NADH(2-) + 2 nitric oxide + 2 dioxygen → hydron + NAD(1-) + 2 nitrate  (cytosol)
   Genes: AOFEPFPN_01304

11. oxamate transcarbamoylase, EC 2.1.3.5
   oxalurate + phosphate → carbamoyl phosphate(2-) + oxamate  (cytosol)

12. 4-(2-Aminoethyl)-1,2-benzenediol:oxygen oxidoreductase(deaminating)(flavin-containing), EC 1.4.3.21, 1.4.3.4, 1.4.9.2
   dopaminium(1+) + H2O + dioxygen → 3,4-dihydroxyphenylacetaldehyde + hydrogen peroxide + ammonium  (periplasm)
   Genes: GAP

13. Tyramine:oxygen oxidoreductase(deaminating)(flavin-containing) (periplasm), EC 1.4.3.21, 1.4.3.22, 1.4.3.4
   H2O + dioxygen + tyraminium → (4-hydroxyphenyl)acetaldehyde + hydrogen peroxide + ammonium  (periplasm)
   Genes: GAP

14. Phenethylamine oxidase, EC 1.4.3.21, 1.4.3.22, 1.4.3.4
   H2O + dioxygen + 2-phenylethanaminium → hydrogen peroxide + ammonium + phenylacetaldehyde  (periplasm)
   Genes: GAP

Genes: AOFEPFPN_04083, AOFEPFPN_03696, AOFEPFPN_03702, AOFEPFPN_03687, AOFEPFPN_01304, AOFEPFPN_01127, AOFEPFPN_01128, AOFEPFPN_03692, AOFEPFPN_03693, GAP

Subsystem: Nitrogen metabolism